AGORA2 Acinetobacter baumannii AB 2008 23 07 01 7: Cell wall biosynthesis
Organism: Acinetobacter baumannii AB 2008 23 07 01 7
34 reactions and 20 genes.

1. Ethanolamine ammonia-lyase, EC 4.3.1.7
   Ethanolamine => Acetaldehyde + Ammonium  (cytosol)
   Genes: Acinetobacter_baumannii_AB_2008_23_07_01_7__.RAST.CDS.1532 or Acinetobacter_baumannii_AB_2008_23_07_01_7__.RAST.CDS.1533
   Rhea 15316; KEGG R00749; MetaNetX MNXR97968

2. glucosamine-1-phosphate N-acetyltransferase, EC 2.3.1.157
   Acetyl-CoA + D-Glucosamine 1-phosphate => N-Acetyl-D-glucosamine 1-phosphate + CoA + H+  (cytosol)
   Genes: 1221262.3.3654_5_4.peg
   MetaNetX MNXR2417

3. glutamine synthetase (uaaAgld), EC 6.3.1.2
   ATP + Ammonium + Undecaprenyl-diphospho-N-acetylmuramoyl-(N-acetylglucosamine)-L-alanyl-D-glutamyl-L-lysyl-D-alanyl-D-alanine => ADP + H+ + phosphate + Undecaprenyl-diphospho-N-acetylmuramoyl-(N-acetylglucosamine)-L-alanyl-D-glutaminyl-L-lysyl-D-alanyl-D-alanine  (cytosol)
   Genes: Acinetobacter_baumannii_AB_2008_23_07_01_7__.RAST.CDS.3883
   MetaNetX MNXR83019

4. 3-hydroxybutyryl-CoA dehydrogenase, EC 1.1.1.157
   3-hydroxyadipyl-CoA + NAD+ => 2 H+ + NADH + 3-Oxoadipyl-CoA  (cytosol)

5. Hexadecanoyl(palmitoyl)-glycerol-3-phosphate O-acyltransferase
   Glycerol 3-phosphate + fa6coa,Iso-C16:0 CoA Isohexadecanoyl-CoA <=> 1-hexadecanoyl-sn-glycerol 3-phosphate + CoA  (cytosol)
   Genes: Acinetobacter_baumannii_AB_2008_23_07_01_7__.RAST.CDS.696
   MetaNetX MNXR80496

6. phosphoglucosamine mutase, EC 5.4.2.10
   D-Glucosamine 1-phosphate <=> D-Glucosamine 6-phosphate  (cytosol)
   Genes: 1221262.3.3589_3.peg
   MetaNetX MNXR4183

7. Polyglycerol-phosphate alpha-glucosyltransferase
   Prenol-45n teichoic acid + 45 UDPglucose <=> 45 H+ + Prenol-45n teichoic acid-glucose substituted + 45 UDP  (cytosol)
   Genes: Acinetobacter_baumannii_AB_2008_23_07_01_7__.RAST.CDS.1265 or Acinetobacter_baumannii_AB_2008_23_07_01_7__.RAST.CDS.2013
   MetaNetX MNXR80491

8. Stearoyl-glycerol-3-phosphate O-acyltransferase
   Glycerol 3-phosphate + Stearoyl-CoA (n-C18:0CoA) => 1-octadecanoyl-sn-glycerol 3-phosphate + CoA  (cytosol)
   Genes: Acinetobacter_baumannii_AB_2008_23_07_01_7__.RAST.CDS.696
   MetaNetX MNXR92341

9. Tetradecanoyl-CoA(myristoyl)-glycerol-3-phosphate O-acyltransferase
   Glycerol 3-phosphate + Tetradecanoyl-CoA (n-C14:0CoA) <=> 1-tetradecanoyl-sn-glycerol 3-phosphate + CoA  (cytosol)
   Genes: Acinetobacter_baumannii_AB_2008_23_07_01_7__.RAST.CDS.696
   MetaNetX MNXR28660

10. DTDP-4-Dehydrorhamnose 3, 5-Epimerase, EC 5.1.3.13
   dTDP-4-dehydro-6-deoxy-alpha-D-glucose(2-) => dTDP-4-dehydro-6-deoxy-L-mannose(2-)  (cytosol)
   MetaNetX MNXR74752

11. Myristoyl-lipoteichoic acid synthesis n=24 linked glucose substituted
   Myristoyllipoteichoic acid (n=24), linked, unsubstituted + 24 UDPglucose <=> 24 H+ + Myristoyllipoteichoic acid (n=24), linked, glucose substituted + 24 UDP  (cytosol)
   Genes: Acinetobacter_baumannii_AB_2008_23_07_01_7__.RAST.CDS.1265 or Acinetobacter_baumannii_AB_2008_23_07_01_7__.RAST.CDS.2013
   MetaNetX MNXR80535

12. Palmitoyl-lipoteichoic acid synthesis n=24 linked glucose substituted
   Palmitoyllipoteichoic acid (n=24), linked, unsubstituted + 24 UDPglucose <=> 24 H+ + Palmitoyllipoteichoic acid (n=24), linked, glucose substituted + 24 UDP  (cytosol)
   Genes: Acinetobacter_baumannii_AB_2008_23_07_01_7__.RAST.CDS.2013 or Acinetobacter_baumannii_AB_2008_23_07_01_7__.RAST.CDS.1265
   MetaNetX MNXR80534

13. Stearoyl-lipoteichoic acsd synthesis n=24 linked glucose substituted
   Stearoyllipoteichoic acid (n=24), linked, unsubstituted + 24 UDPglucose <=> 24 H+ + Stearoyllipoteichoic acid (n=24), linked, glucose substituted + 24 UDP  (cytosol)
   Genes: Acinetobacter_baumannii_AB_2008_23_07_01_7__.RAST.CDS.1265 or Acinetobacter_baumannii_AB_2008_23_07_01_7__.RAST.CDS.2013
   MetaNetX MNXR80536

14. Anteisopentadecanoyl-lipoteichoic acid synthesis n=24 linked glucose substituted
   Anteisopentadecanoyllipoteichoic acid (n=24), linked, unsubstituted + 24 UDPglucose <=> Anteisopentadecanoyllipoteichoic acid (n=24), linked, glucose substituted + 24 H+ + 24 UDP  (cytosol)
   Genes: Acinetobacter_baumannii_AB_2008_23_07_01_7__.RAST.CDS.1265 or Acinetobacter_baumannii_AB_2008_23_07_01_7__.RAST.CDS.2013
   MetaNetX MNXR80541

15. Anteisoheptadecanoyl-lipoteichoic acid synthesis n=24 linked glucose substituted
   Anteisoheptadecanoyllipoteichoic acid (n=24), linked, unsubstituted + 24 UDPglucose <=> Anteisoheptadecanoyllipoteichoic acid (n=24), linked, glucose substituted + 24 H+ + 24 UDP  (cytosol)
   Genes: Acinetobacter_baumannii_AB_2008_23_07_01_7__.RAST.CDS.1265 or Acinetobacter_baumannii_AB_2008_23_07_01_7__.RAST.CDS.2013
   MetaNetX MNXR80538

16. Isotetradecanoyl-lipoteichoic acid synthesis n=24 linked glucose substituted
   Isotetradecanoyllipoteichoic acid (n=24), linked, unsubstituted + 24 UDPglucose <=> 24 H+ + Isotetradecanoyllipoteichoic acid (n=24), linked, glucose substituted + 24 UDP  (cytosol)
   Genes: Acinetobacter_baumannii_AB_2008_23_07_01_7__.RAST.CDS.2013 or Acinetobacter_baumannii_AB_2008_23_07_01_7__.RAST.CDS.1265
   MetaNetX MNXR80539

17. Isopentadecanoyl-lipoteichoic acid synthesis n=24 linked glucose substituted
   Isopentadecanoyllipoteichoic acid (n=24), linked, unsubstituted + 24 UDPglucose <=> 24 H+ + Isopentadecanoyllipoteichoic acid (n=24), linked, glucose substituted + 24 UDP  (cytosol)
   Genes: Acinetobacter_baumannii_AB_2008_23_07_01_7__.RAST.CDS.1265 or Acinetobacter_baumannii_AB_2008_23_07_01_7__.RAST.CDS.2013
   MetaNetX MNXR80540

18. Isohexadecanoyl-lipoteichoic acid synthesis n=24 linked glucose substituted
   Isohexadecanoyllipoteichoic acid (n=24), linked, unsubstituted + 24 UDPglucose <=> 24 H+ + Isohexadecanoyllipoteichoic acid (n=24), linked, glucose substituted + 24 UDP  (cytosol)
   Genes: Acinetobacter_baumannii_AB_2008_23_07_01_7__.RAST.CDS.1265 or Acinetobacter_baumannii_AB_2008_23_07_01_7__.RAST.CDS.2013
   MetaNetX MNXR80542

19. Isoheptadecanoyl-lipoteichoic acid synthesis n=24 linked glucose substituted
   Isoheptadecanoyllipoteichoic acid (n=24), linked, unsubstituted + 24 UDPglucose <=> 24 H+ + Isoheptadecanoyllipoteichoic acid (n=24), linked, glucose substituted + 24 UDP  (cytosol)
   Genes: Acinetobacter_baumannii_AB_2008_23_07_01_7__.RAST.CDS.1265 or Acinetobacter_baumannii_AB_2008_23_07_01_7__.RAST.CDS.2013
   MetaNetX MNXR80537

20. UDP-N-acetylenolpyruvoylglucosamine reductase, EC 1.1.1.158
   H+ + NADPH + UDP-N-acetyl-3-O-(1-carboxyvinyl)-D-glucosamine => NADP+ + UDP-N-acetylmuramate  (cytosol)
   Genes: Acinetobacter_baumannii_AB_2008_23_07_01_7__.RAST.CDS.2281
   MetaNetX MNXR55988

21. UDP-N-acetylmuramoyl-L-alanine synthetase, EC 6.3.2.8
   L-alanine + ATP + UDP-N-acetylmuramate => ADP + H+ + phosphate + UDP-N-acetylmuramoyl-L-alanine  (cytosol)
   Genes: Acinetobacter_baumannii_AB_2008_23_07_01_7__.RAST.CDS.2740
   MetaNetX MNXR55986

22. UDP-N-acetylmuramoyl-L-alanyl-D-glutamate synthetase, EC 6.3.2.9
   ATP + D-Glutamate + UDP-N-acetylmuramoyl-L-alanine => ADP + H+ + phosphate + UDP-N-acetylmuramoyl-L-alanyl-D-glutamate  (cytosol)
   Genes: Acinetobacter_baumannii_AB_2008_23_07_01_7__.RAST.CDS.3618
   MetaNetX MNXR5205

23. UDP-N-acetylmuramoyl-L-alanyl-D-glutamyl-meso-2,6-diaminopimelate synthetase, EC 6.3.2.13
   meso-2,6-Diaminoheptanedioate + ATP + UDP-N-acetylmuramoyl-L-alanyl-D-glutamate => ADP + H+ + phosphate + UDP-N-acetylmuramoyl-L-alanyl-D-gamma-glutamyl-meso-2,6-diaminopimelate  (cytosol)
   Genes: Acinetobacter_baumannii_AB_2008_23_07_01_7__.RAST.CDS.396
   MetaNetX MNXR5186

24. UDP-N-acetylmuramoyl-L-alanyl-D-glutamyl-meso-2,6-diaminopimeloyl-D-alanyl-D-alanine synthetase, EC 6.3.2.15
   D-Alanyl-D-alanine + ATP + UDP-N-acetylmuramoyl-L-alanyl-D-gamma-glutamyl-meso-2,6-diaminopimelate => ADP + H+ + phosphate + UDP-N-acetylmuramoyl-L-alanyl-D-glutamyl-meso-2,6-diaminopimeloyl-D-alanyl-D-alanine  (cytosol)
   MetaNetX MNXR5251

25. phospho-N-acetylmuramoyl-pentapeptide-transferase (meso-2,6-diaminopimelate), EC 2.7.8.13
   Undecaprenyl phosphate + UDP-N-acetylmuramoyl-L-alanyl-D-glutamyl-meso-2,6-diaminopimeloyl-D-alanyl-D-alanine => Undecaprenyl-diphospho-N-acetylmuramoyl-L-alanyl-D-glutamyl-meso-2,6-diaminopimeloyl-D-alanyl-D-alanine + UMP  (cytosol)
   Genes: Acinetobacter_baumannii_AB_2008_23_07_01_7__.RAST.CDS.394
   MetaNetX MNXR4101

26. UDP-N-acetylglucosamine-N-acetylmuramyl-(pentapeptide)pyrophosphoryl-undecaprenol N-acetylglucosamine transferase, EC 2.4.1.227
   UDP-N-acetyl-alpha-D-glucosamine(2-) + Undecaprenyl-diphospho-N-acetylmuramoyl-L-alanyl-D-glutamyl-meso-2,6-diaminopimeloyl-D-alanyl-D-alanine => H+ + Undecaprenyl-diphospho-N-acetylmuramoyl-(N-acetylglucosamine)-L-ala-D-glu-meso-2,6-diaminopimeloyl-D-ala-D-ala + UDP  (cytosol)
   Genes: Acinetobacter_baumannii_AB_2008_23_07_01_7__.RAST.CDS.2741
   MetaNetX MNXR55985

27. glutamine synthetase (uaagmda), EC 6.3.1.2
   ATP + Ammonium + Undecaprenyl-diphospho-N-acetylmuramoyl-(N-acetylglucosamine)-L-ala-D-glu-meso-2,6-diaminopimeloyl-D-ala-D-ala => ADP + H+ + phosphate + Undecaprenyl-diphospho-N-acetylmuramoyl-(N-acetylglucosamine)-L-alanyl-D-glutaminyl-meso-2,6-diaminopimeloyl-D-alanyl-D-alanine  (cytosol)
   Genes: Acinetobacter_baumannii_AB_2008_23_07_01_7__.RAST.CDS.3883
   MetaNetX MNXR83021

28. Peptidoglycan subunit synthesis
   Peptidoglycan polymer (n-1 subunits) + H+ + Undecaprenyl-diphospho-N-acetylmuramoyl-(N-acetylglucosamine)-L-ala-D-glu-meso-2,6-diaminopimeloyl-D-ala-D-ala => Peptidoglycan polymer (n subunits) + CO2 + Undecaprenyl diphosphate  (cytosol)
   Genes: Acinetobacter_baumannii_AB_2008_23_07_01_7__.RAST.CDS.2576 or Acinetobacter_baumannii_AB_2008_23_07_01_7__.RAST.CDS.391 or Acinetobacter_baumannii_AB_2008_23_07_01_7__.RAST.CDS.541
   MetaNetX MNXR67415

29. undecaprenyl-diphosphatase, EC 3.6.1.27
   H2O + Undecaprenyl diphosphate => H+ + phosphate + Undecaprenyl phosphate  (cytosol)
   Genes: Acinetobacter_baumannii_AB_2008_23_07_01_7__.RAST.CDS.2128
   MetaNetX MNXR55989

30. phospho-N-acetylmuramoyl-pentapeptide-transferase (gamma-glutamate), EC 2.7.8.13
   UDP-N-acetylmuramoyl-L-alanyl-gamma-D-glutamyl-L-lysyl-D-alanyl-D-alanine + Undecaprenyl phosphate => Undecaprenyl-diphospho-N-acetylmuramoyl-L-alanyl-gamma-D-glutamyl-L-lysyl-D-alanyl-D-alanine + UMP  (cytosol)
   Genes: Acinetobacter_baumannii_AB_2008_23_07_01_7__.RAST.CDS.394
   MetaNetX MNXR55822

31. UDP-N-acetylglucosamine-N-acetylmuramyl-(pentapeptide)pyrophosphoryl-undecaprenol N-acetylglucosamine transferase, EC 2.4.1.227
   Undecaprenyl-diphospho-N-acetylmuramoyl-L-alanyl-gamma-D-glutamyl-L-lysyl-D-alanyl-D-alanine + UDP-N-acetyl-alpha-D-glucosamine(2-) => H+ + Undecaprenyl-diphospho-N-acetylmuramoyl-(N-acetylglucosamine)-L-alanyl-gamma-D-glutamyl-L-lysyl-D-alanyl-D-alanine + UDP  (cytosol)
   Genes: Acinetobacter_baumannii_AB_2008_23_07_01_7__.RAST.CDS.2741
   MetaNetX MNXR55984

32. glutamine synthetase (uaaGgla), EC 6.3.1.2
   ATP + Ammonium + Undecaprenyl-diphospho-N-acetylmuramoyl-(N-acetylglucosamine)-L-alanyl-gamma-D-glutamyl-L-lysyl-D-alanyl-D-alanine => ADP + H+ + phosphate + Undecaprenyl-diphospho-N-acetylmuramoyl-(N-acetylglucosamine)-L-alanyl-D-isoglutaminyl-L-lysyl-D-alanyl-D-alanine  (cytosol)
   Genes: Acinetobacter_baumannii_AB_2008_23_07_01_7__.RAST.CDS.3883
   MetaNetX MNXR83020

33. Undecaprenyl diphosphate synthase, EC 2.5.1.31
   Farnesyl diphosphate + 8 Isopentenyl diphosphate => 8 Diphosphate + Undecaprenyl diphosphate  (cytosol)
   Genes: Acinetobacter_baumannii_AB_2008_23_07_01_7__.RAST.CDS.362
   MetaNetX MNXR55990

34. URFGTT, EC 2.1.1.-
   2-Octaprenyl-6-methoxy-1,4-benzoquinone + S-Adenosyl-L-methionine => 2-Octaprenyl-3-methyl-6-methoxy-1,4-benzoquinone + S-Adenosyl-L-homocysteine + H+  (cytosol)
   Genes: 1221262.3.170_13.peg
   MetaNetX MNXR56039

Genes: Acinetobacter_baumannii_AB_2008_23_07_01_7__.RAST.CDS.1532, Acinetobacter_baumannii_AB_2008_23_07_01_7__.RAST.CDS.1533, 1221262.3.3654_5_4.peg, Acinetobacter_baumannii_AB_2008_23_07_01_7__.RAST.CDS.3883, Acinetobacter_baumannii_AB_2008_23_07_01_7__.RAST.CDS.696, Acinetobacter_baumannii_AB_2008_23_07_01_7__.RAST.CDS.394, Acinetobacter_baumannii_AB_2008_23_07_01_7__.RAST.CDS.2576, Acinetobacter_baumannii_AB_2008_23_07_01_7__.RAST.CDS.391, Acinetobacter_baumannii_AB_2008_23_07_01_7__.RAST.CDS.541, 1221262.3.3589_3.peg, Acinetobacter_baumannii_AB_2008_23_07_01_7__.RAST.CDS.1265, Acinetobacter_baumannii_AB_2008_23_07_01_7__.RAST.CDS.2013, Acinetobacter_baumannii_AB_2008_23_07_01_7__.RAST.CDS.396, Acinetobacter_baumannii_AB_2008_23_07_01_7__.RAST.CDS.2741, Acinetobacter_baumannii_AB_2008_23_07_01_7__.RAST.CDS.3618, Acinetobacter_baumannii_AB_2008_23_07_01_7__.RAST.CDS.2740, Acinetobacter_baumannii_AB_2008_23_07_01_7__.RAST.CDS.2281, Acinetobacter_baumannii_AB_2008_23_07_01_7__.RAST.CDS.2128, Acinetobacter_baumannii_AB_2008_23_07_01_7__.RAST.CDS.362, 1221262.3.170_13.peg